One subsystem of Path2Models BMID000000142149, a genome-scale metabolic model of Helicobacter pylori Aklavik117: 1 reaction and 4 genes.
The model assigns no subsystems; reactions are grouped by the KEGG pathway of their KEGG reaction, so a group may be only a fragment of its pathway. Arrows are two-way because the pipeline did not curate directions.

1. R08034, EC 1.12.7.2, 1.12.99.6, 1.2.7.1, 1.2.7.4, 1.2.99.2, 2.1.1.245
   2,4-Diamino-6-nitrotoluene <=> 2,4-Diamino-6-hydroxylaminotoluene  (intracellular)
   Genes: HPAKL117_05190 or HPAKL117_05195 or HPAKL117_05200 or HPAKL117_05205

Genes: HPAKL117_05190, HPAKL117_05195, HPAKL117_05200, HPAKL117_05205

Subsystem: Nitrotoluene degradation